Aminobenzoate degradation - Corynebacterium glutamicum R
KEGG pathway cgt00627
Organism: Corynebacterium glutamicum R (Prokaryotes > Bacteria > Actinomycetota > Corynebacterium)
Genes are placed on KEGG's reference pathway by orthology. The organism may not use every step.
Class: Metabolism > Xenobiotics biodegradation and metabolism

Reactions
Benzoyl phosphate => Benzoate. Benzoyl phosphate + H2O <=> Benzoate + Orthophosphate (R01421, EC 3.6.1.7). Catalysed by acylphosphatase: cgR_5035.
Vanillate => 3,4-Dihydroxybenzoate. Vanillate + Oxygen + NADH + H+ <=> 3,4-Dihydroxybenzoate + NAD+ + H2O + Formaldehyde (R05274, EC 1.14.13.82). Catalysed by vanillate monooxygenase: cgR_2265; vanillate monooxygenase ferredoxin subunit: cgR_2266.
Phenol => Catechol. Phenol + Oxygen + NADPH + H+ <=> Catechol + NADP+ + H2O (R00815, EC 1.14.13.7). Catalysed by phenol 2-monooxygenase (NADPH): cgR_2584.
